One subsystem of AGORA2 Prevotella maculosa DSM 19339 JCM 15638, a genome-scale metabolic model of Prevotella maculosa DSM 19339 JCM 15638, version 2.01: 15 reactions and 11 genes.
Reactions are grouped by the subsystem they have in other AGORA2 strains.

reaction | equation | compartment | EC | gene rule | PMID
aconitase (half-reaction A, Citrate hydro-lyase) | Citrate <-> cis-Aconitate + H2O | cytoplasm | 4.2.1.3 | unknown gene and H164_RS0104545 | -
aconitase (half-reaction B, Isocitrate hydro-lyase) | cis-Aconitate + H2O <-> Isocitrate | cytoplasm | 4.2.1.3 | H164_RS0104545 and unknown gene | -
isocitrate dehydrogenase NAD | Isocitrate + NAD+ <-> 2-Oxoglutarate + CO2 + NADH | cytoplasm | 1.1.1.41 | - | -
isocitrate dehydrogenase (NADP) | Isocitrate + NADP+ <-> 2-Oxoglutarate + CO2 + NADPH | cytoplasm | 1.1.1.42 | - | -
2-oxoglutarate synthase (rev) | CO2 + Reduced ferredoxin + Succinyl-CoA <-> 2-Oxoglutarate + CoA + Oxidized ferredoxin + H+ | cytoplasm | 1.2.7.3 | H164_RS0107190 or H164_RS0107180 or H164_RS0107185 or H164_RS0107195 | -
Oxaloacetate synthase, reversible | Citrate + CoA + H+ <-> Acetyl-CoA + H2O + Oxaloacetate | cytoplasm | 2.3.3.1, 2.3.3.3, 4.1.3.7 | H164_RS0104550 | -
Malate Dehydrogenase | L-malate + NAD+ <-> H+ + NADH + Oxaloacetate | cytoplasm | 1.1.1.299, 1.1.1.37 | H164_RS0100795 | -
phosphoenolpyruvate carboxykinase | ATP + Oxaloacetate -> ADP + CO2 + Phosphoenolpyruvate | cytoplasm | 4.1.1.49 | H164_RS0108100 | -
succinate dehyrdogenase | FADH2 + Ubiquinone-8 <-> FAD + Ubiquinol-8 | cytoplasm | 1.3.99.1 | H164_RS0108200 and H164_RS0108195 | -
fumarate reductase | Fumarate + Menaquinol 8 -> Menaquinone 8 + Succinate | cytoplasm | 1.3.99.1 | H164_RS0108200 or (H164_RS0108195 and H164_RS0108200) | -
succinate dehydrogenase | FAD + Succinate <-> FADH2 + Fumarate | cytoplasm | 1.3.5.2 | H164_RS0108195 and H164_RS0108200 and unknown gene | -
fumarate reductase | 2-Demethylmenaquinol 8 + Fumarate -> 2-Demethylmenaquinone 8 + Succinate | cytoplasm | 1.3.99.1 | H164_RS0108200 or (H164_RS0108195 and H164_RS0108200) | -
succinate dehydrogenase (irreversible) | Ubiquinone-8 + Succinate -> Fumarate + Ubiquinol-8 | cytoplasm | 1.3.5.2 | H164_RS0108200 or (H164_RS0108195 and H164_RS0108200) | -
fumarate reductase | Fumarate + Ubiquinol-8 -> Ubiquinone-8 + Succinate | cytoplasm | 1.3.99.1 | - | -
Fumarase | Fumarate + H2O <-> L-malate | cytoplasm | 4.2.1.2 | H164_RS0100805 | -

Genes: H164_RS0104545, H164_RS0108200, H164_RS0108195, H164_RS0100805, H164_RS0100795, H164_RS0104550, H164_RS0107190, H164_RS0107180, H164_RS0107185, H164_RS0107195, H164_RS0108100

Subsystem: Citric acid cycle